Biosynthesis of various plant secondary metabolites - Listeria monocytogenes FSL R2-561
KEGG pathway lmg00999
Organism: Listeria monocytogenes FSL R2-561 (Prokaryotes > Bacteria > Bacilli > Listeria)
The steps and any description are KEGG's general ones. This genome's genes are matched to them by orthology.
Class: Metabolism > Biosynthesis of other secondary metabolites

Reactions:
* L-Methionine => S-Adenosyl-L-methionine. Orthophosphate + Diphosphate + S-Adenosyl-L-methionine <=> ATP + L-Methionine + H2O (R00177, EC 2.5.1.6). Catalysed by S-adenosylmethionine synthetase: LMKG_02973.
* cis-beta-D-Glucosyl-2-hydroxycinnamate => cis-2-Hydroxycinnamate. cis-beta-D-Glucosyl-2-hydroxycinnamate + H2O <=> cis-2-Hydroxycinnamate + D-Glucose (R04998, EC 3.2.1.21). Catalysed by beta-glucosidase: LMKG_02053, LMKG_02624; beta-glucosidase: LMKG_01540.
* 3-Dehydroshikimate => 3,5-Dehydroshikimate. 3-Dehydroshikimate + NADP+ <=> 3,5-Dehydroshikimate + NADPH + H+ (R12885, EC 1.1.1.25). Catalysed by shikimate dehydrogenase: LMKG_00723.
